One subsystem of AUG25_reduced_model_CF_ZeLa_P4_Bio148 (LewisLabUCSD/iCHO3K), a genome-scale metabolic model of an organism or community that the file does not name: 21 reactions and 29 genes.

- atp c10h12n5o13p3 + l-fucose → H+ + adp c10h12n5o10p2 + l-fucose 1-phosphate in the cytosol. Fucokinase (EC 2.7.1.52), encoded by Fcsk.
- H+ + gtp c10h12n5o14p3 + l-fucose 1-phosphate ⇌ diphosphate + gdp-l-fucose in the cytosol. fucose-1-phosphate guanylyltransferase (EC 2.7.7.30), encoded by Fpgt.
- atp c10h12n5o13p3 + d-mannose → H+ + adp c10h12n5o10p2 + d-mannose 6-phosphate in the cytosol. hexokinase (D-mannose:ATP) (EC 2.7.1.1, 2.7.1.7), encoded by Gck or Hk1 or Hk2 or Hk3 or Hkdc1.
- d-mannose 6-phosphate ⇌ d-fructose 6-phosphate in the cytosol. mannose-6-phosphate isomerase (EC 5.3.1.8), encoded by Mpi.
- Uridine 5'-triphosphate + d-fructose 6-phosphate → H+ + d-fructose 1,6-bisphosphate + udp c9h11n2o12p2 in the cytosol. phosphofructokinase (UTP-dependent), encoded by Pfkp or Pfkl or Pfkm or (Pfkp and Pfkl) or (Pfkp and Pfkm) or (Pfkm and Pfkl).
- atp c10h12n5o13p3 + d-fructose 6-phosphate → H+ + adp c10h12n5o10p2 + d fructose 2 6 bisphosphate c6h10o12p2 in the cytosol. 6-phosphofructo-2-kinase (EC 2.7.1.105), encoded by Pfkfb1 or Pfkfb3 or Pfkfb4 or Pfkfb2.
- h2o + d fructose 2 6 bisphosphate c6h10o12p2 → phosphate + d-fructose 6-phosphate in the cytosol. Fructose-2,6-bisphosphate 2-phosphatase (EC 3.1.3.46), encoded by Pfkfb1 or Pfkfb3 or Pfkfb4 or Pfkfb2 or Tigar.
- d-mannose 1-phosphate ⇌ d-mannose 6-phosphate in the cytosol. phosphomannomutase (EC 5.4.2.8), encoded by Pmm2 or Pmm1.
- H+ + gdp c10h12n5o11p2 + d-mannose 1-phosphate → phosphate + gdp-d-mannose in the cytosol. mannose-1-phosphate guanylyltransferase (GDP) (EC 2.7.7.22), encoded by Gmppa or Gmppb.
- gdp-d-mannose → h2o + gdp-4-dehydro-6-deoxy-d-mannose in the cytosol. GDP-D-mannose dehydratase (EC 4.2.1.47), encoded by Gmds.
- H+ + gtp c10h12n5o14p3 + d-mannose 1-phosphate → diphosphate + gdp-d-mannose in the cytosol. GTP:alpha-D-mannose-1-phosphate guanylyltransferase Fructose and mannose metabolism EC:2.7.7.13, encoded by Gmppa or Gmppb.
- itp c10h11n4o14p3 + d-mannose → H+ + idp c10h11n4o11p2 + d-mannose 6-phosphate in the cytosol. Glycolysis / Glyconeogenesis EC:2.7.1.1, encoded by Hk1 or Hk2 or Hk3.
- datp c10h12n5o12p3 + d-mannose → H+ + dadp c10h12n5o9p2 + d-mannose 6-phosphate in the cytosol. Glycolysis / Glyconeogenesis EC:2.7.1.1, encoded by Hk1 or Hk2 or Hk3.
- H+ + NADPH + d-glucose → NADP+ + Sorbitol in the cytosol. D-sorbitol reductase (EC 1.1.1.19, 1.1.1.2, 1.1.1.21), encoded by Akr1a1 or Akr1b1.
- NAD+ + Sorbitol → H+ + NADH + d-fructose in the cytosol. D-sorbitol dehydrogenase (D-fructose producing) (EC 1.1.1.14, 1.1.1.15), encoded by Sord.
- atp c10h12n5o13p3 + d-fructose → H+ + adp c10h12n5o10p2 + d-fructose 6-phosphate in the cytosol. hexokinase (D-fructose:ATP) (EC 2.7.1.1, 2.7.1.4), encoded by Gck or Hk1 or Hk2 or Hk3 or Hkdc1.
- atp c10h12n5o13p3 + d-fructose → H+ + adp c10h12n5o10p2 + d-fructose 1-phosphate in the cytosol. ketohexokinase (EC 2.7.1.3), encoded by Khk.
- d-fructose 1-phosphate ⇌ dihydroxyacetone phosphate + d-glyceraldehyde in the cytosol. D-Fructose 1-phosphate D-glyceraldehyde-3-phosphate-lyase (EC 4.1.2.13), encoded by Aldoa or Aldob or Aldoc.
- atp c10h12n5o13p3 + d-glyceraldehyde → H+ + adp c10h12n5o10p2 + glyceraldehyde 3-phosphate in the cytosol. triokinase (EC 2.7.1.28), encoded by Tkfc.
- itp c10h11n4o14p3 + d-fructose → H+ + d-fructose 6-phosphate + idp c10h11n4o11p2 in the cytosol. Glycolysis / Glyconeogenesis EC:2.7.1.1, encoded by Hk1 or Hk2 or Hk3.
- datp c10h12n5o12p3 + d-fructose → H+ + d-fructose 6-phosphate + dadp c10h12n5o9p2 in the cytosol. Glycolysis / Glyconeogenesis EC:2.7.1.1, encoded by Hk1 or Hk2 or Hk3.

Subsystem: FRUCTOSE AND MANNOSE METABOLISM